# Cardiolipin Biosynthesis CL(13:0/13:0/14:0/i-15:0) (SMP0665578)

Organism: Rattus norvegicus
Category: Metabolite Pathway / Metabolic
Propagated by homology from SMP0225067

## Description
Cardiolipin (CL) is an important component of the inner mitochondrial membrane where it constitutes about 20% of the total lipid composition. It is essential for the optimal function of numerous enzymes that are involved in mitochondrial energy metabolism (Wikipedia). Cardiolipin biosynthesis occurs mainly in the mitochondria, but there also exists an alternative synthesis route for CDP-diacylglycerol that takes place in the endoplasmic reticulum. This second route may supplement this pathway. All membrane-localized enzymes are coloured dark green in the image. First, dihydroxyacetone phosphate (or glycerone phosphate) from glycolysis is used by the cytosolic enzyme glycerol-3-phosphate dehydrogenase [NAD(+)] to synthesize sn-glycerol 3-phosphate. Second, the mitochondrial outer membrane enzyme glycerol-3-phosphate acyltransferase esterifies an acyl-group to the sn-1 position of sn-glycerol 3-phosphate to form 1-acyl-sn-glycerol 3-phosphate (lysophosphatidic acid or LPA). Third, the enzyme 1-acyl-sn-glycerol-3-phosphate acyltransferase converts LPA into phosphatidic acid (PA or 1,2-diacyl-sn-glycerol 3-phosphate) by esterifying an acyl-group to the sn-2 position of the glycerol backbone. PA is then transferred to the inner mitochondrial membrane to continue cardiolipin synthesis. Fourth, magnesium-dependent phosphatidate cytidylyltransferase catalyzes the conversion of PA into CDP-diacylglycerol. Fifth, CDP-diacylglycerol--glycerol-3-phosphate 3-phosphatidyltransferase synthesizes phosphatidylglycerophosphate (PGP). Sixth, phosphatidylglycerophosphatase and protein-tyrosine phosphatase dephosphorylates PGP to form phosphatidylglycerol (PG). Last, cardiolipin synthase catalyzes the synthesis of cardiolipin by transferring a phosphatidyl group from a second CDP-diacylglycerol to PG. It requires a divalent metal cation cofactor.

## References
PMID 15057822, PMID 22673903, PMID 15489334, PMID 15632090